A KEGG organism pathway
Organism: Devosia sp. H5989 (Prokaryotes > Bacteria > Alphaproteobacteria > Devosia) (part 4 of 8)
Derived from the reference map by orthology, which does not show that the pathway is active here.

[Reaction sequence 49 (genes listed for only part of it)]
3. 3-Ketoglutaryl-[acp] methyl ester <=> 3-Hydroxyglutaryl-[acp] methyl ester. 3-Ketoglutaryl-[acp] methyl ester + NADPH + H+ <=> 3-Hydroxyglutaryl-[acp] methyl ester + NADP+ (R10116, EC 1.1.1.100). Catalysed by 3-oxoacyl-[acyl-carrier protein] reductase: XM25_00175, XM25_03525, XM25_04925, XM25_07110, XM25_12525, fabG.
4. 3-Hydroxyglutaryl-[acp] methyl ester <=> Enoylglutaryl-[acp] methyl ester. 3-Hydroxyglutaryl-[acp] methyl ester <=> Enoylglutaryl-[acp] methyl ester + H2O (R10117, EC 4.2.1.59). Catalysed by 3-hydroxyacyl-[acyl-carrier-protein] dehydratase: XM25_05980.
5. Enoylglutaryl-[acp] methyl ester <=> Glutaryl-[acp] methyl ester. Enoylglutaryl-[acp] methyl ester + NADPH + H+ <=> Glutaryl-[acp] methyl ester + NADP+ (R10118, EC 1.3.1.10). Catalysed by enoyl-[acyl-carrier protein] reductase I: XM25_01725.
6. Glutaryl-[acp] methyl ester <=> 3-Ketopimeloyl-[acp] methyl ester. Glutaryl-[acp] methyl ester + Malonyl-[acyl-carrier protein] <=> 3-Ketopimeloyl-[acp] methyl ester + CO2 + Acyl-carrier protein (R10119, EC 2.3.1.179, 2.3.1.41). Catalysed by 3-oxoacyl-[acyl-carrier-protein] synthase I: KASI; 3-oxoacyl-[acyl-carrier-protein] synthase II: XM25_04935, XM25_10225.
7. 3-Ketopimeloyl-[acp] methyl ester <=> 3-Hydroxypimeloyl-[acp] methyl ester. 3-Ketopimeloyl-[acp] methyl ester + NADPH + H+ <=> 3-Hydroxypimeloyl-[acp] methyl ester + NADP+ (R10120, EC 1.1.1.100). Catalysed by 3-oxoacyl-[acyl-carrier protein] reductase: XM25_00175, XM25_03525, XM25_04925, XM25_07110, XM25_12525, fabG.
8. 3-Hydroxypimeloyl-[acp] methyl ester <=> Enoylpimeloyl-[acp] methyl ester. 3-Hydroxypimeloyl-[acp] methyl ester <=> Enoylpimeloyl-[acp] methyl ester + H2O (R10121, EC 4.2.1.59). Catalysed by 3-hydroxyacyl-[acyl-carrier-protein] dehydratase: XM25_05980.
9. Enoylpimeloyl-[acp] methyl ester <=> Pimeloyl-[acyl-carrier protein] methyl ester. Enoylpimeloyl-[acp] methyl ester + NADPH + H+ <=> Pimeloyl-[acyl-carrier protein] methyl ester + NADP+ (R10122, EC 1.3.1.10). Catalysed by enoyl-[acyl-carrier protein] reductase I: XM25_01725.
10. Pimeloyl-[acyl-carrier protein] methyl ester <=> Pimeloyl-[acyl-carrier protein]. Reaction R09725. No gene is listed for this step.

[Reaction sequence 50 (genes listed for only part of it)]
1. L-Aspartate <=> 4-Phospho-L-aspartate. Reaction R00480 (XM25_02190, XM25_15525), as in step 1 of reaction sequence 9.
2. 4-Phospho-L-aspartate <=> L-Aspartate 4-semialdehyde. Reaction R02291 (XM25_17395), as in step 2 of reaction sequence 9.
3. L-Aspartate 4-semialdehyde <=> L-Homoserine. L-Homoserine + NAD+ <=> L-Aspartate 4-semialdehyde + NADH + H+ (R01773, EC 1.1.1.3). Catalysed by homoserine dehydrogenase: XM25_05760. Alternatively: L-Homoserine + NADP+ <=> L-Aspartate 4-semialdehyde + NADPH + H+ (R01775, EC 1.1.1.3). Catalysed by homoserine dehydrogenase: XM25_05760.
4. L-Homoserine <=> O-Succinyl-L-homoserine. Succinyl-CoA + L-Homoserine <=> CoA + O-Succinyl-L-homoserine (R01777, EC 2.3.1.46). Catalysed by homoserine O-succinyltransferase/O-acetyltransferase: XM25_10495.
5. O-Succinyl-L-homoserine <=> L-Cystathionine. Reaction R03260. No gene is listed for this step.
6. From the product of step 3: L-Homoserine <=> O-Phospho-L-homoserine. Reaction R01771. No gene is listed for this step.
7. O-Phospho-L-homoserine <=> L-Cystathionine. Reaction R13363. No gene is listed for this step.
8. L-Cystathionine <=> L-Homocysteine. L-Cystathionine + H2O <=> L-Homocysteine + Ammonia + Pyruvate (R01286, EC 4.4.1.13). Catalysed by cysteine-S-conjugate beta-lyase: XM25_07640.
9. L-Homocysteine <=> L-Methionine. 5-Methyltetrahydrofolate + L-Homocysteine <=> Tetrahydrofolate + L-Methionine (R00946, EC 2.1.1.13). Catalysed by 5-methyltetrahydrofolate--homocysteine methyltransferase: XM25_06215.

[Reaction sequence 51 (genes listed for only part of it)]
1. D-Glyceraldehyde 3-phosphate + Pyruvate <=> 1-Deoxy-D-xylulose 5-phosphate. Pyruvate + D-Glyceraldehyde 3-phosphate <=> 1-Deoxy-D-xylulose 5-phosphate + CO2 (R05636, EC 2.2.1.7). Catalysed by 1-deoxy-D-xylulose-5-phosphate synthase: XM25_19375.
2. 1-Deoxy-D-xylulose 5-phosphate <=> 2-C-Methyl-D-erythritol 4-phosphate. Reaction R05688. No gene is listed for this step.
3. 2-C-Methyl-D-erythritol 4-phosphate <=> 4-(Cytidine 5'-diphospho)-2-C-methyl-D-erythritol. 2-C-Methyl-D-erythritol 4-phosphate + CTP <=> 4-(Cytidine 5'-diphospho)-2-C-methyl-D-erythritol + Diphosphate (R05633, EC 2.7.7.60). Catalysed by 2-C-methyl-D-erythritol 4-phosphate cytidylyltransferase / 2-C-methyl-D-erythritol 2,4-cyclodiphosphate synthase: ispDF (XM25_06700).
4. 4-(Cytidine 5'-diphospho)-2-C-methyl-D-erythritol <=> 2-Phospho-4-(cytidine 5'-diphospho)-2-C-methyl-D-erythritol. 4-(Cytidine 5'-diphospho)-2-C-methyl-D-erythritol + ATP <=> 2-Phospho-4-(cytidine 5'-diphospho)-2-C-methyl-D-erythritol + ADP (R05634, EC 2.7.1.148). Catalysed by 4-diphosphocytidyl-2-C-methyl-D-erythritol kinase: XM25_01565.
5. 2-Phospho-4-(cytidine 5'-diphospho)-2-C-methyl-D-erythritol <=> 2-C-Methyl-D-erythritol 2,4-cyclodiphosphate. 2-Phospho-4-(cytidine 5'-diphospho)-2-C-methyl-D-erythritol <=> 2-C-Methyl-D-erythritol 2,4-cyclodiphosphate + CMP (R05637, EC 4.6.1.12). Catalysed by 2-C-methyl-D-erythritol 4-phosphate cytidylyltransferase / 2-C-methyl-D-erythritol 2,4-cyclodiphosphate synthase: ispDF.
6. 2-C-Methyl-D-erythritol 2,4-cyclodiphosphate <=> 1-Hydroxy-2-methyl-2-butenyl 4-diphosphate. 2-C-Methyl-D-erythritol 2,4-cyclodiphosphate + 2 Reduced ferredoxin <=> 1-Hydroxy-2-methyl-2-butenyl 4-diphosphate + H2O + 2 Oxidized ferredoxin (R08689, EC 1.17.7.1). Catalysed by (E)-4-hydroxy-3-methylbut-2-enyl-diphosphate synthase: ispG (XM25_16905). Alternatively: 1-Hydroxy-2-methyl-2-butenyl 4-diphosphate + H2O + Oxidized flavodoxin <=> 2-C-Methyl-D-erythritol 2,4-cyclodiphosphate + Reduced flavodoxin (R10859, EC 1.17.7.3). Catalysed by (E)-4-hydroxy-3-methylbut-2-enyl-diphosphate synthase: ispG.
7. 1-Hydroxy-2-methyl-2-butenyl 4-diphosphate <=> Isopentenyl diphosphate. 1-Hydroxy-2-methyl-2-butenyl 4-diphosphate + 2 Reduced ferredoxin + 2 H+ <=> Isopentenyl diphosphate + 2 Oxidized ferredoxin + H2O (R05884, EC 1.17.7.4). Catalysed by 4-hydroxy-3-methylbut-2-en-1-yl diphosphate reductase: ispH (XM25_01665).
8. Isopentenyl diphosphate <=> Dimethylallyl diphosphate. Reaction R01123. No gene is listed for this step.

[Reaction sequence 52]
1. L-Glutamine <=> Carbamoyl phosphate. 2 ATP + L-Glutamine + HCO3- + H2O <=> 2 ADP + Orthophosphate + L-Glutamate + Carbamoyl phosphate (R00575, EC 6.3.5.5). Catalysed by carbamoyl-phosphate synthase large subunit: XM25_11965; carbamoyl-phosphate synthase small subunit: XM25_11900.
2. Carbamoyl phosphate <=> N-Carbamoyl-L-aspartate. Carbamoyl phosphate + L-Aspartate <=> Orthophosphate + N-Carbamoyl-L-aspartate (R01397, EC 2.1.3.2). Catalysed by aspartate carbamoyltransferase catalytic subunit: pyrB (XM25_09185).
3. N-Carbamoyl-L-aspartate <=> (S)-Dihydroorotate. (S)-Dihydroorotate + H2O <=> N-Carbamoyl-L-aspartate (R01993, EC 3.5.2.3). Catalysed by dihydroorotase: XM25_01695, XM25_06365, XM25_09190.
4. (S)-Dihydroorotate <=> Orotate. (S)-Dihydroorotate + Quinone <=> Orotate + Hydroquinone (R01868, EC 1.3.5.2). Catalysed by dihydroorotate dehydrogenase: XM25_22470.
5. Orotate + 5-Phospho-alpha-D-ribose 1-diphosphate <=> Orotidine 5'-phosphate. Orotidine 5'-phosphate + Diphosphate <=> Orotate + 5-Phospho-alpha-D-ribose 1-diphosphate (R01870, EC 2.4.2.10). Catalysed by orotate phosphoribosyltransferase: XM25_05480.
6. Orotidine 5'-phosphate <=> UMP. Orotidine 5'-phosphate <=> UMP + CO2 (R00965, EC 4.1.1.23). Catalysed by orotidine-5'-phosphate decarboxylase: XM25_17740.

[Reaction sequence 53 (genes listed for only part of it)]
1. UDP-N-acetyl-alpha-D-glucosamine <=> UDP-3-O-(3-hydroxytetradecanoyl)-N-acetylglucosamine. (3R)-3-Hydroxytetradecanoyl-[acyl-carrier protein] + UDP-N-acetyl-alpha-D-glucosamine <=> Acyl-carrier protein + UDP-3-O-(3-hydroxytetradecanoyl)-N-acetylglucosamine (R04567, EC 2.3.1.129). Catalysed by UDP-N-acetylglucosamine acyltransferase: XM25_05985.
2. UDP-3-O-(3-hydroxytetradecanoyl)-N-acetylglucosamine <=> UDP-3-O-(3-hydroxytetradecanoyl)-D-glucosamine. UDP-3-O-(3-hydroxytetradecanoyl)-N-acetylglucosamine + H2O <=> UDP-3-O-(3-hydroxytetradecanoyl)-D-glucosamine + Acetate (R04587, EC 3.5.1.108). Catalysed by UDP-3-O-[3-hydroxymyristoyl] N-acetylglucosamine deacetylase: XM25_11135.
3. UDP-3-O-(3-hydroxytetradecanoyl)-D-glucosamine <=> UDP-2,3-bis(3-hydroxytetradecanoyl)glucosamine. UDP-3-O-(3-hydroxytetradecanoyl)-D-glucosamine + (3R)-3-Hydroxytetradecanoyl-[acyl-carrier protein] <=> UDP-2,3-bis(3-hydroxytetradecanoyl)glucosamine + Acyl-carrier protein (R04550, EC 2.3.1.191). Catalysed by UDP-3-O-[3-hydroxymyristoyl] glucosamine N-acyltransferase: XM25_05975.
4. UDP-2,3-bis(3-hydroxytetradecanoyl)glucosamine <=> Lipid X. UDP-2,3-bis(3-hydroxytetradecanoyl)glucosamine + H2O <=> UMP + Lipid X (R04549, EC 3.6.1.54). Catalysed by UDP-2,3-diacylglucosamine hydrolase: XM25_05990.
5. UDP-2,3-bis(3-hydroxytetradecanoyl)glucosamine + Lipid X <=> Lipid A disaccharide. UDP-2,3-bis(3-hydroxytetradecanoyl)glucosamine + Lipid X <=> UDP + Lipid A disaccharide (R04606, EC 2.4.1.182). Catalysed by lipid-A-disaccharide synthase: XM25_05995.
6. Lipid A disaccharide <=> 2,3,2'3'-Tetrakis(3-hydroxytetradecanoyl)-D-glucosaminyl-1,6-beta-D-glucosamine 1,4'-bisphosphate. Reaction R04657. No gene is listed for this step.
7. 2,3,2'3'-Tetrakis(3-hydroxytetradecanoyl)-D-glucosaminyl-1,6-beta-D-glucosamine 1,4'-bisphosphate <=> 3-Deoxy-D-manno-octulosonyl-lipid IV(A). Reaction R04658. No gene is listed for this step.
8. 3-Deoxy-D-manno-octulosonyl-lipid IV(A) <=> KDO2-lipid IVA. Reaction R05074. No gene is listed for this step.
9. KDO2-lipid IVA <=> Lauroyl-KDO2-lipid IV(A). Reaction R05146. No gene is listed for this step.
10. Lauroyl-KDO2-lipid IV(A) <=> KDO2-lipid A. Reaction R05075. No gene is listed for this step.

[Reaction sequence 54 (genes listed for only part of it)]
1. Chorismate <=> 4-Hydroxybenzoate. Reaction R01302. No gene is listed for this step.
2. 4-Hydroxybenzoate + all-trans-Polyprenyl diphosphate <=> 4-Hydroxy-3-polyprenylbenzoate. all-trans-Polyprenyl diphosphate + 4-Hydroxybenzoate <=> 4-Hydroxy-3-polyprenylbenzoate + Diphosphate (R05000, EC 2.5.1.39). Catalysed by 4-hydroxybenzoate polyprenyltransferase: XM25_01370.
3. 4-Hydroxy-3-polyprenylbenzoate <=> 2-Polyprenylphenol. Reaction R04985. No gene is listed for this step.
4. 2-Polyprenylphenol <=> 2-Polyprenyl-6-hydroxyphenol. Reaction R08768. No gene is listed for this step.
5. 2-Polyprenyl-6-hydroxyphenol <=> 2-Polyprenyl-6-methoxyphenol. 2-Polyprenyl-6-hydroxyphenol + S-Adenosyl-L-methionine <=> 2-Polyprenyl-6-methoxyphenol + S-Adenosyl-L-homocysteine (R08769, EC 2.1.1.222). Catalysed by 2-polyprenyl-6-hydroxyphenyl methylase / 3-demethylubiquinone-9 3-methyltransferase: XM25_15530.
6. 2-Polyprenyl-6-methoxyphenol <=> 2-Methoxy-6-all-trans-polyprenyl-1,4-benzoquinol. 2-Polyprenyl-6-methoxyphenol + Oxygen <=> 2-Methoxy-6-all-trans-polyprenyl-1,4-benzoquinol + H2O (R12658, EC 1.14.13.-). Catalysed by 2-octaprenyl-6-methoxyphenol hydroxylase: XM25_06145, XM25_17540.
7. 2-Methoxy-6-all-trans-polyprenyl-1,4-benzoquinol <=> 5-Methoxy-2-methyl-3-(all-trans-polyprenyl)benzene-1,4-diol. S-Adenosyl-L-methionine + 2-Methoxy-6-all-trans-polyprenyl-1,4-benzoquinol <=> S-Adenosyl-L-homocysteine + 5-Methoxy-2-methyl-3-(all-trans-polyprenyl)benzene-1,4-diol (R09737, EC 2.1.1.201). Catalysed by demethylmenaquinone methyltransferase / 2-methoxy-6-polyprenyl-1,4-benzoquinol methylase: UbiE (XM25_18345).
8. 5-Methoxy-2-methyl-3-(all-trans-polyprenyl)benzene-1,4-diol <=> 3-Demethylubiquinol. Reaction R12067. No gene is listed for this step.
9. 3-Demethylubiquinol <=> Ubiquinol. S-Adenosyl-L-methionine + 3-Demethylubiquinol <=> S-Adenosyl-L-homocysteine + Ubiquinol (R12657, EC 2.1.1.64). Catalysed by 2-polyprenyl-6-hydroxyphenyl methylase / 3-demethylubiquinone-9 3-methyltransferase: XM25_15530.

[Reaction sequence 55 (genes listed for only part of it)]
1. D-Erythrose 4-phosphate <=> 4-Phospho-D-erythronate. Reaction R01825. No gene is listed for this step.
2. 4-Phospho-D-erythronate <=> 2-Oxo-3-hydroxy-4-phosphobutanoate. Reaction R04210. No gene is listed for this step.
3. 2-Oxo-3-hydroxy-4-phosphobutanoate <=> O-Phospho-4-hydroxy-L-threonine. O-Phospho-4-hydroxy-L-threonine + 2-Oxoglutarate <=> 2-Oxo-3-hydroxy-4-phosphobutanoate + L-Glutamate (R05085, EC 2.6.1.52). Catalysed by phosphoserine aminotransferase: XM25_13925.
4. O-Phospho-4-hydroxy-L-threonine <=> 2-Amino-3-oxo-4-phosphonooxybutyrate. O-Phospho-4-hydroxy-L-threonine + NAD+ <=> 2-Amino-3-oxo-4-phosphonooxybutyrate + NADH + H+ (R05681, EC 1.1.1.262). Catalysed by 4-hydroxythreonine-4-phosphate dehydrogenase: pdxA (XM25_04980).
5. 2-Amino-3-oxo-4-phosphonooxybutyrate <=> 3-Amino-2-oxopropyl phosphate. 2-Amino-3-oxo-4-phosphonooxybutyrate <=> 3-Amino-2-oxopropyl phosphate + CO2 (R07406, EC 1.1.1.262). Catalysed by 4-hydroxythreonine-4-phosphate dehydrogenase: pdxA.
6. 3-Amino-2-oxopropyl phosphate <=> Pyridoxine phosphate. 3-Amino-2-oxopropyl phosphate + 1-Deoxy-D-xylulose 5-phosphate <=> Pyridoxine phosphate + Orthophosphate + 2 H2O (R05838, EC 2.6.99.2). Catalysed by pyridoxine 5-phosphate synthase: XM25_10815.
7. Pyridoxine phosphate <=> Pyridoxal phosphate. Pyridoxine phosphate + Oxygen <=> Hydrogen peroxide + Pyridoxal phosphate (R00278, EC 1.4.3.5). Catalysed by pyridoxamine 5'-phosphate oxidase: XM25_01775.

[Reaction sequence 56]
1. Sulfate <=> Adenylyl sulfate. ATP + Sulfate <=> Diphosphate + Adenylyl sulfate (R00529, EC 2.7.7.4). Catalysed by bifunctional enzyme CysN/CysC: bifunctional enzyme CysN/CysC (XM25_07585); sulfate adenylyltransferase subunit 2: XM25_07590.
2. Adenylyl sulfate <=> 3'-Phosphoadenylyl sulfate. ATP + Adenylyl sulfate <=> ADP + 3'-Phosphoadenylyl sulfate (R00509, EC 2.7.1.25). Catalysed by bifunctional enzyme CysN/CysC: bifunctional enzyme CysN/CysC.
3. 3'-Phosphoadenylyl sulfate <=> Sulfite. Thioredoxin + 3'-Phosphoadenylyl sulfate <=> Thioredoxin disulfide + Sulfite + Adenosine 3',5'-bisphosphate (R02021, EC 1.8.4.8). Catalysed by phosphoadenosine phosphosulfate reductase: XM25_10537.
4. Sulfite <=> Hydrogen sulfide. Hydrogen sulfide + 3 NADP+ + 3 H2O <=> Sulfite + 3 NADPH + 3 H+ (R00858, EC 1.8.1.2). Catalysed by sulfite reductase (NADPH) hemoprotein beta-component: XM25_10545.

[Reaction sequence 57 (genes listed for only part of it)]
1. Xanthine <=> Urate. Reaction R02103 (XM25_12625, XM25_12620), as in step 7 of reaction sequence 17.
2. Urate <=> 5-Hydroxyisourate. Reaction R02106 or R09514. No gene is listed for this step.
3. 5-Hydroxyisourate <=> 5-Hydroxy-2-oxo-4-ureido-2,5-dihydro-1H-imidazole-5-carboxylate. 5-Hydroxyisourate + H2O <=> 5-Hydroxy-2-oxo-4-ureido-2,5-dihydro-1H-imidazole-5-carboxylate (R06601, EC 3.5.2.17). Catalysed by 5-hydroxyisourate hydrolase: XM25_12630.
4. 5-Hydroxy-2-oxo-4-ureido-2,5-dihydro-1H-imidazole-5-carboxylate <=> (S)-Allantoin. Reaction R06604. No gene is listed for this step.
5. (S)-Allantoin <=> Allantoate. (S)-Allantoin + H2O <=> Allantoate (R02425, EC 3.5.2.5). Catalysed by allantoinase: XM25_20545; allantoinase: XM25_04115, XM25_12635.
6. Allantoate <=> Urea. Allantoate + H2O <=> (S)-Ureidoglycolate + Urea (R02422, EC 3.5.3.4). Catalysed by allantoicase: XM25_04125, XM25_12670.

[Reaction sequence 58]
1. L-Ornithine <=> L-Glutamate 5-semialdehyde. L-Ornithine + 2-Oxoglutarate <=> L-Glutamate 5-semialdehyde + L-Glutamate (R00667, EC 2.6.1.13). Catalysed by ornithine--oxo-acid transaminase: rocD (XM25_15015).
2. L-Glutamate 5-semialdehyde <=> (S)-1-Pyrroline-5-carboxylate. L-Glutamate 5-semialdehyde <=> (S)-1-Pyrroline-5-carboxylate + H2O (R03314). Non-enzymatic.
3. (S)-1-Pyrroline-5-carboxylate <=> L-Proline. L-Proline + NAD+ <=> (S)-1-Pyrroline-5-carboxylate + NADH + H+ (R01248, EC 1.5.1.2). Catalysed by pyrroline-5-carboxylate reductase: XM25_06475, XM25_12250. Alternatively: Reaction R01251 (XM25_06475, XM25_12250), as in step 4 of reaction sequence 34.
4. L-Proline <=> (S)-1-Pyrroline-5-carboxylate. Reaction R01253 (putA), as in step 1 of reaction sequence 40.

[Reaction sequence 59 (genes listed for only part of it)]
1. L-Lysine <=> Cadaverine. Reaction R00462. No gene is listed for this step.
2. Cadaverine <=> 5-Aminopentanal. Reaction R12214. No gene is listed for this step.
3. 5-Aminopentanal <=> 5-Aminopentanoate. 5-Aminopentanal + NAD+ + H2O <=> 5-Aminopentanoate + NADH + H+ (R12215, EC 1.2.1.19). Catalysed by aminobutyraldehyde dehydrogenase: XM25_12825, XM25_20880.
4. 5-Aminopentanoate <=> 5-Oxopentanoate. 5-Aminopentanoate + 2-Oxoglutarate <=> 5-Oxopentanoate + L-Glutamate (R02274, EC 2.6.1.48). Catalysed by 4-aminobutyrate aminotransferase / (S)-3-amino-2-methylpropionate transaminase / 5-aminovalerate transaminase: XM25_20920.
5. 5-Oxopentanoate <=> Glutarate. 5-Oxopentanoate + NAD+ + H2O <=> Glutarate + NADH + H+ (R02401, EC 1.2.1.20). Catalysed by succinate-semialdehyde dehydrogenase / glutarate-semialdehyde dehydrogenase: gabD (XM25_03640), XM25_09000, XM25_18545, gabD (XM25_20925).
6. Glutarate + 2-Oxoglutarate <=> (S)-2-Hydroxyglutarate + Succinate. Reaction R12216. No gene is listed for this step.
7. (S)-2-Hydroxyglutarate <=> 2-Oxoglutarate. (S)-2-Hydroxyglutarate + Quinone <=> 2-Oxoglutarate + Hydroquinone (R12217, EC 1.1.5.13). Catalysed by (S)-2-hydroxyglutarate dehydrogenase: XM25_05830.

[Reaction sequence 60 (genes listed for only part of it)]
1. L-Glutamate <=> 4-Aminobutanoate. Reaction R00261. No gene is listed for this step.
2. 4-Aminobutanoate <=> Succinate semialdehyde. 4-Aminobutanoate + 2-Oxoglutarate <=> Succinate semialdehyde + L-Glutamate (R01648, EC 2.6.1.19). Catalysed by 4-aminobutyrate aminotransferase / (S)-3-amino-2-methylpropionate transaminase / 5-aminovalerate transaminase: XM25_20920.
3. Succinate semialdehyde <=> Succinate. Succinate semialdehyde + NAD+ + H2O <=> Succinate + NADH + H+ (R00713, EC 1.2.1.16). Catalysed by succinate-semialdehyde dehydrogenase / glutarate-semialdehyde dehydrogenase: gabD, XM25_09000, XM25_18545. Alternatively: Succinate semialdehyde + NADP+ + H2O <=> Succinate + NADPH + H+ (R00714, EC 1.2.1.16, 1.2.1.79). Catalysed by succinate-semialdehyde dehydrogenase / glutarate-semialdehyde dehydrogenase: gabD, XM25_09000, XM25_18545.

[Reaction sequence 61 (genes listed for only part of it)]
1. L-Methionine <=> S-Adenosyl-L-methionine. Orthophosphate + Diphosphate + S-Adenosyl-L-methionine <=> ATP + L-Methionine + H2O (R00177, EC 2.5.1.6). Catalysed by S-adenosylmethionine synthetase: XM25_18075.
2. S-Adenosyl-L-methionine <=> S-Adenosyl-L-homocysteine. S-Adenosyl-L-methionine + DNA cytosine <=> S-Adenosyl-L-homocysteine + 5-Methylcytosine in DNA (R04858, EC 2.1.1.37). Catalysed by DNA (cytosine-5)-methyltransferase 1: XM25_07940, XM25_19825.
3. S-Adenosyl-L-homocysteine <=> L-Homocysteine. S-Adenosyl-L-homocysteine + H2O <=> Adenosine + L-Homocysteine (R00192, EC 3.13.2.1). Catalysed by adenosylhomocysteinase: XM25_20195.
4. L-Serine + L-Homocysteine <=> L-Cystathionine. Reaction R01290. No gene is listed for this step.

[Reaction sequence 62 (genes listed for only part of it)]
1. Tetrahydrofolate <=> 5,10-Methylenetetrahydrofolate. 5,10-Methylenetetrahydrofolate + Glycine + H2O <=> Tetrahydrofolate + L-Serine (R00945, EC 2.1.2.1). Catalysed by glycine hydroxymethyltransferase: glyA (XM25_05595).
2. 5,10-Methylenetetrahydrofolate <=> 5,10-Methenyltetrahydrofolate. 5,10-Methylenetetrahydrofolate + NADP+ <=> 5,10-Methenyltetrahydrofolate + NADPH (R01220, EC 1.5.1.5). Catalysed by methylenetetrahydrofolate dehydrogenase (NADP+) / methenyltetrahydrofolate cyclohydrolase: XM25_06195.
3. 5,10-Methenyltetrahydrofolate <=> 10-Formyltetrahydrofolate. 5,10-Methenyltetrahydrofolate + H2O <=> 10-Formyltetrahydrofolate + H+ (R01655, EC 3.5.4.9). Catalysed by methylenetetrahydrofolate dehydrogenase (NADP+) / methenyltetrahydrofolate cyclohydrolase: XM25_06195.
4. 10-Formyltetrahydrofolate <=> Tetrahydrofolate. Reaction R00943. No gene is listed for this step.

[Reaction sequence 63 (genes listed for only part of it)]
1. Pantothenate <=> D-4'-Phosphopantothenate. ATP + Pantothenate <=> ADP + D-4'-Phosphopantothenate (R03018, EC 2.7.1.33). Catalysed by type I pantothenate kinase: XM25_17720.
2. D-4'-Phosphopantothenate <=> (R)-4'-Phosphopantothenoyl-L-cysteine. Reaction R04230 or R04231. No gene is listed for this step.
3. (R)-4'-Phosphopantothenoyl-L-cysteine <=> Pantetheine 4'-phosphate. Reaction R03269. No gene is listed for this step.
4. Pantetheine 4'-phosphate <=> Dephospho-CoA. ATP + Pantetheine 4'-phosphate <=> Diphosphate + Dephospho-CoA (R03035, EC 2.7.7.3). Catalysed by pantetheine-phosphate adenylyltransferase: XM25_06870.
5. Dephospho-CoA <=> CoA. ATP + Dephospho-CoA <=> ADP + CoA (R00130, EC 2.7.1.24). Catalysed by dephospho-CoA kinase: XM25_17660.

[Reaction sequence 64 (genes listed for only part of it)]
1. Pyruvate <=> (R)-2-Methylmalate. Reaction R07399. No gene is listed for this step.
2. (R)-2-Methylmalate <=> 2-Methylmaleate. (R)-2-Methylmalate <=> 2-Methylmaleate + H2O (R03896, EC 4.2.1.35). Catalysed by 3-isopropylmalate/(R)-2-methylmalate dehydratase large subunit: XM25_17170; 3-isopropylmalate/(R)-2-methylmalate dehydratase small subunit: XM25_17440.
3. 2-Methylmaleate <=> D-erythro-3-Methylmalate. 2-Methylmaleate + H2O <=> D-erythro-3-Methylmalate (R03898, EC 4.2.1.35). Catalysed by 3-isopropylmalate/(R)-2-methylmalate dehydratase large subunit: XM25_17170; 3-isopropylmalate/(R)-2-methylmalate dehydratase small subunit: XM25_17440.
4. D-erythro-3-Methylmalate <=> 2-Oxobutanoate. 2-Oxobutanoate + CO2 + NADH + H+ <=> D-erythro-3-Methylmalate + NAD+ (R00994, EC 1.1.1.85). Catalysed by 3-isopropylmalate dehydrogenase: XM25_17420.

[Reaction sequence 65 (genes listed for only part of it)]
1. Hydroxyproline <=> cis-4-Hydroxy-D-proline (R03296, EC 5.1.1.8). Catalysed by 4-hydroxyproline epimerase: XM25_16220.
2. cis-4-Hydroxy-D-proline <=> 1-Pyrroline-4-hydroxy-2-carboxylate. Reaction R11428. No gene is listed for this step.
3. 1-Pyrroline-4-hydroxy-2-carboxylate <=> 2,5-Dioxopentanoate. 1-Pyrroline-4-hydroxy-2-carboxylate + H2O <=> 2,5-Dioxopentanoate + Ammonia (R02280, EC 3.5.4.22). Catalysed by 1-pyrroline-4-hydroxy-2-carboxylate deaminase: XM25_16180.
4. 2,5-Dioxopentanoate <=> 2-Oxoglutarate. 2,5-Dioxopentanoate + NADP+ + H2O <=> 2-Oxoglutarate + NADPH + H+ (R00264, EC 1.2.1.3). Catalysed by aldehyde dehydrogenase (NAD+): XM25_19245, XM25_22185.

[Reaction sequence 66 (genes listed for only part of it)]
1. 1,6-Anhydro-N-acetyl-beta-muramate <=> N-Acetylmuramic acid 6-phosphate. ATP + 1,6-Anhydro-N-acetyl-beta-muramate + H2O <=> ADP + N-Acetylmuramic acid 6-phosphate (R12755, EC 2.7.1.170). Catalysed by anhydro-N-acetylmuramic acid kinase: XM25_03990.
2. N-Acetylmuramic acid 6-phosphate <=> N-Acetylmuramate. N-Acetylmuramic acid 6-phosphate + H2O <=> N-Acetylmuramate + Orthophosphate (R11785, EC 3.1.3.105). Catalysed by N-acetyl-D-muramate 6-phosphate phosphatase: XM25_01215.
3. N-Acetylmuramate <=> N-Acetylmuramic acid alpha-1-phosphate. Reaction R11024. No gene is listed for this step.
4. N-Acetylmuramic acid alpha-1-phosphate <=> UDP-N-acetylmuramate. N-Acetylmuramic acid alpha-1-phosphate + UTP <=> UDP-N-acetylmuramate + Diphosphate (R11025, EC 2.7.7.99). Catalysed by N-acetyl-alpha-D-muramate 1-phosphate uridylyltransferase: XM25_21395.

[Reaction sequence 67 (genes listed for only part of it)]
1. Dimethylallyl diphosphate + Isopentenyl diphosphate <=> Geranyl diphosphate. Dimethylallyl diphosphate + Isopentenyl diphosphate <=> Diphosphate + Geranyl diphosphate (R01658, EC 2.5.1.1). Catalysed by farnesyl diphosphate synthase: XM25_16885.
2. Geranyl diphosphate + Isopentenyl diphosphate <=> trans,trans-Farnesyl diphosphate. Geranyl diphosphate + Isopentenyl diphosphate <=> Diphosphate + trans,trans-Farnesyl diphosphate (R02003, EC 2.5.1.10). Catalysed by farnesyl diphosphate synthase: XM25_16885.
3. trans,trans-Farnesyl diphosphate + Isopentenyl diphosphate <=> Geranylgeranyl diphosphate. Reaction R02061. No gene is listed for this step.

[Reaction sequence 68 (genes listed for only part of it)]
1. D-Galactose <=> alpha-D-Galactose (R10619, EC 5.1.3.3). Catalysed by aldose 1-epimerase: XM25_18180.
2. alpha-D-Galactose <=> alpha-D-Galactose 1-phosphate. Reaction R01092. No gene is listed for this step.
3. alpha-D-Galactose 1-phosphate + UDP-glucose <=> UDP-alpha-D-galactose + D-Glucose 1-phosphate. Reaction R00955. No gene is listed for this step.
4. UDP-alpha-D-galactose <=> UDP-glucose. UDP-glucose <=> UDP-alpha-D-galactose (R00291, EC 5.1.3.2). Catalysed by UDP-glucose 4-epimerase: XM25_14690, XM25_20810.

[Reaction sequence 69 (genes listed for only part of it)]
1. Nitrate <=> Nitrite. Reaction R00791 or R00794 or R00796 or R00798. No gene is listed for this step.
2. Nitrite <=> Ammonia. Ammonia + 3 NAD+ + 2 H2O <=> Nitrite + 3 NADH + 3 H+ (R00787, EC 1.7.1.4). Catalysed by nitrite reductase [NAD(P)H] small subunit: XM25_21030; nitrite reductase [NAD(P)H] large subunit: XM25_21025. Alternatively: Ammonia + 3 NADP+ + 2 H2O <=> Nitrite + 3 NADPH + 3 H+ (R00789, EC 1.7.1.4). Catalysed by nitrite reductase [NAD(P)H] small subunit: XM25_21030; nitrite reductase [NAD(P)H] large subunit: XM25_21025.

[Reaction sequence 70]
1. Starch <=> D-Glucose 1-phosphate. Starch + Orthophosphate <=> Amylose + D-Glucose 1-phosphate (R02111, EC 2.4.1.1). Catalysed by glycogen phosphorylase: XM25_11490; glycogen debranching enzyme: XM25_11465.
2. D-Glucose 1-phosphate <=> D-Glucose 6-phosphate (R08639, EC 5.4.2.2). Catalysed by phosphoglucomutase: XM25_11470.

[Reaction sequence 71 (genes listed for only part of it)]
1. UDP-N-acetyl-alpha-D-glucosamine <=> UDP-N-acetyl-2-amino-2-deoxy-D-glucuronate. UDP-N-acetyl-alpha-D-glucosamine + 2 NAD+ + H2O <=> UDP-N-acetyl-2-amino-2-deoxy-D-glucuronate + 2 NADH + 2 H+ (R00421, EC 1.1.1.136). Catalysed by UDP-N-acetyl-D-glucosamine/UDP-N-acetyl-D-galactosamine dehydrogenase: XM25_18700.
2. UDP-N-acetyl-2-amino-2-deoxy-D-glucuronate <=> UDP-N-acetyl-D-galactosaminuronic acid. Reaction R08706. No gene is listed for this step.
3. From the substrate of step 1: UDP-N-acetyl-alpha-D-glucosamine <=> UDP-N-acetyl-D-galactosamine. Reaction R00418. No gene is listed for this step.
4. UDP-N-acetyl-D-galactosamine <=> UDP-N-acetyl-D-galactosaminuronic acid. UDP-N-acetyl-D-galactosamine + 2 NAD+ + H2O <=> UDP-N-acetyl-D-galactosaminuronic acid + 2 NADH + 2 H+ (R06894, EC 1.1.1.-). Catalysed by UDP-N-acetyl-D-glucosamine/UDP-N-acetyl-D-galactosamine dehydrogenase: XM25_18700.

[Reaction sequence 72 (genes listed for only part of it)]
1. D-Mannose <=> D-Mannose 6-phosphate. Reaction R01326. No gene is listed for this step.
2. D-Mannose 6-phosphate <=> D-Mannose 1-phosphate (R01818, EC 5.4.2.8). Catalysed by phosphomannomutase: XM25_11515.
3. D-Mannose 1-phosphate <=> GDP-mannose. GTP + D-Mannose 1-phosphate <=> Diphosphate + GDP-mannose (R00885, EC 2.7.7.13). Catalysed by mannose-1-phosphate guanylyltransferase: cpsB (XM25_05375).

[Further reactions]
* 3-Hydroxypropionyl-CoA <=> Propenoyl-CoA. 3-Hydroxypropionyl-CoA <=> Propenoyl-CoA + H2O (R03045, EC 4.2.1.17). Catalysed by 3-hydroxyacyl-CoA dehydrogenase / enoyl-CoA hydratase / 3-hydroxybutyryl-CoA epimerase: XM25_14550.
* Propenoyl-CoA <=> Propanoyl-CoA. Propanoyl-CoA + NADP+ <=> Propenoyl-CoA + NADPH + H+ (R00919, EC 1.3.1.-). Catalysed by acrylyl-CoA reductase (NADPH): XM25_12495.
* Catechol <=> 2-Hydroxymuconate semialdehyde. Catechol + Oxygen <=> 2-Hydroxymuconate semialdehyde (R00816, EC 1.13.11.2). Catalysed by catechol 2,3-dioxygenase: XM25_22220.
* 2-Hydroxymuconate <=> gamma-Oxalocrotonate (R03966, EC 5.3.2.6). Catalysed by 4-oxalocrotonate tautomerase: XM25_06320.
* 4-Methylcatechol <=> 2-Hydroxy-5-methyl-cis,cis-muconic semialdehyde. 4-Methylcatechol + Oxygen <=> 2-Hydroxy-5-methyl-cis,cis-muconic semialdehyde (R05295, EC 1.13.11.2). Catalysed by catechol 2,3-dioxygenase: XM25_22220.
* 2-Hydroxy-5-methyl-cis,cis-muconate <=> 2-Oxo-5-methyl-cis-muconate (R05389, EC 5.3.2.6). Catalysed by 4-oxalocrotonate tautomerase: XM25_06320.
* (2S)-Ethylmalonyl-CoA <=> (2R)-Ethylmalonyl-CoA (R09979, EC 5.1.99.1). Catalysed by methylmalonyl-CoA/ethylmalonyl-CoA epimerase: XM25_12470.

This pathway is Metabolic pathways - Devosia sp. H5989.
KEGG pathway deq01100
